One subsystem of AGORA2 Klebsiella pneumoniae 646 1568, a genome-scale metabolic model of Klebsiella pneumoniae 646 1568, version 2.01: 24 reactions and 24 genes.
Reactions are grouped by the subsystem they have in other AGORA2 strains.

reaction | equation | compartment | EC | gene rule | PMID
S-Adenosyl-L-methionine:cytochrome-c-L-lysine N6-methyltransferase | Protein N6,N6-dimethyl-L-lysine + S-Adenosyl-L-methionine <=> Protein N6,N6,N6-trimethyl-L-lysine + S-Adenosyl-L-homocysteine | cytoplasm | - | J054_RS01685 | -
S-Adenosyl-L-methionine:calmodulin-L-lysine N6-methyltransferase | S-Adenosyl-L-methionine + Calmodulin L-lysine <=> S-Adenosyl-L-homocysteine + Calmodulin N6-methyl-L-lysine + H+ | cytoplasm | - | J054_RS01685 | -
S-adenosyl-L-methionine:16-methoxy-2,3-dihydro-3-hydroxytabersonine N-methyltransferase | 16-Methoxy-2,3-dihydro-3-hydroxytabersonine + S-Adenosyl-L-methionine <=> S-Adenosyl-L-homocysteine + Deacetoxyvindoline + H+ | cytoplasm | - | J054_RS05075 or WP_002888841.1 | -
S-Adenosyl-L-methionine:5,7,4-trihydroxyflavone 4-O-methyltransferase | S-Adenosyl-L-methionine + Apigenin <=> Acacetin + S-Adenosyl-L-homocysteine + H+ | cytoplasm | - | J054_RS21175 or WP_002907788.1 | -
2,7-dihydroxy-4-methoxyisoflavanone hydro-lyase | 2,7-Dihydroxy-4-methoxyisoflavanone <=> Formononetin + H2O | cytoplasm | - | WP_002894164.1 | -
hydroxycinnamoyl-CoA:anthocyanidin 3,5-diglucoside 5-O-glucoside-6-O-hydroxycinnamoyltransferase | Caffeoyl-CoA + Pelargonidin 3,5-di-beta-D-glucoside <=> CoA + H+ + Pelargonidin 3-glucoside 5-caffeoylglucoside | cytoplasm | - | J054_RS04865 | -
hydroxycinnamoyl-CoA:anthocyanidin 3,5-diglucoside 5-O-glucoside-6-O-hydroxycinnamoyltransferase | Caffeoyl-CoA + Delphinidin 3,5-diglucoside <=> CoA + Delphinidin 3-glucoside 5-caffoyl-glucoside + H+ | cytoplasm | - | J054_RS04865 | -
hydroxycinnamoyl-CoA:anthocyanidin 3,5-diglucoside 5-O-glucoside-6-O-hydroxycinnamoyltransferase | 4-coumaroyl-CoA(4-) + Pelargonidin 3,5-di-beta-D-glucoside <=> Pelargonidin 3-O-beta-D-glucoside 5-O-(6-coumaroyl-beta-D-glucoside) + CoA | cytoplasm | - | J054_RS04865 | -
hydroxycinnamoyl-CoA:anthocyanidin 3,5-diglucoside 5-O-glucoside-6-O-hydroxycinnamoyltransferase | 4-coumaroyl-CoA(4-) + Delphinidin 3,5-diglucoside <=> Delphinidin 3-O-beta-D-glucoside 5-O-(6-coumaroyl-beta-D-glucoside) + CoA | cytoplasm | - | J054_RS04865 | -
hydroxycinnamoyl-CoA:anthocyanidin 3,5-diglucoside 5-O-glucoside-6-O-hydroxycinnamoyltransferase | Caffeoyl-CoA + Cyanin <=> Cyanidin 3-glucoside 5-caffeoylglucoside + CoA + H+ | cytoplasm | - | J054_RS04865 | -
hydroxycinnamoyl-CoA:anthocyanidin 3,5-diglucoside 5-O-glucoside-6-O-hydroxycinnamoyltransferase | 4-coumaroyl-CoA(4-) + Cyanin <=> Cyanidin 3-O-beta-D-glucoside 5-O-(6-coumaroyl-beta-D-glucoside) + CoA | cytoplasm | - | J054_RS04865 | -
2-hydroxy-2,3-dihydrogenistein hydro-lyase (genistein-forming) | 2-Hydroxy-2,3-dihydrogenistein <=> Genistein + H2O | cytoplasm | - | WP_002894164.1 | -
Malonyl-CoA:anthranilate N-malonyltransferase | anthranilate + Malonyl-CoA <=> CoA + N-Malonylanthranilate | cytoplasm | - | WP_002889295.1 or J054_RS05285 | -
4-Methylcatechol:oxygen 1,2-oxidoreductase(decyclizing) | 4-Methylcatechol + O2 <=> 3-Methyl-cis,cis-muconate + 2 H+ | cytoplasm | - | WP_002906469.1 or J054_RS00165 | -
(R)-mandelate:NAD+ 2-oxidoreductase | NAD+ + (R)-Mandelate <=> Benzoylformate + H+ + NADH | cytoplasm | - | J054_RS21855 or WP_004884666.1 or WP_002913227.1 or WP_002920570.1 or J054_RS10500 | -
quercetin:oxygen 2,3-oxidoreductase (decyclizing) | O2 + Quercetin <=> 2-Protocatechoylphloroglucinolcarboxylate + carbon monoxide | cytoplasm | - | WP_002920779.1 or WP_002898931.1 | -
(R)-(+)-Citronellal:NAD+ Oxidoreductase | H2O + NAD+ + (R)-(+)-Citronellal <=> Citronellate + 2 H+ + NADH | cytoplasm | - | J054_RS21855 or WP_002920570.1 or WP_002913227.1 or WP_004884666.1 or J054_RS10500 | -
(S)-(-)-Citronellal:NAD+ Oxidoreductase | H2O + NAD+ + (S)-3,7-Dimethyloct-6-enal <=> Citronellate + 2 H+ + NADH | cytoplasm | - | J054_RS21855 or WP_002920570.1 or WP_002913227.1 or WP_004884666.1 or J054_RS10500 | -
UDPglucose:trans-cinnamate beta-D-glucosyltransferase | trans-Cinnamate + UDPglucose <=> trans-Cinnamoyl beta-D-glucoside + UDP | cytoplasm | - | WP_002883321.1 | -
2,7,4-trihydroxyisoflavanone hydro-lyase (daidzein-forming) | 2,7,4-Trihydroxyisoflavanone <=> Daidzein + H2O | cytoplasm | - | WP_002894164.1 | -
thiomorpholine-3-carboxylate:NADP+ 5,6-oxidoreductase | NADP+ + Thiomorpholine 3-carboxylate <=> 3,4-Dehydrothiomorpholine-3-carboxylate + H+ + NADPH | cytoplasm | - | J054_RS24345 or WP_002898812.1 | -
thiomorpholine-3-carboxylate:NAD+ 5,6-oxidoreductase | NAD+ + Thiomorpholine 3-carboxylate <=> 3,4-Dehydrothiomorpholine-3-carboxylate + H+ + NADH | cytoplasm | - | J054_RS24345 or WP_002898812.1 | -
violaxanthin-neoxanthin isomerase (epoxide-opening) | Violaxanthin <=> Neoxanthin | cytoplasm | - | J054_RS14080 or J054_RS17140 or J054_RS10435 | -
violaxanthin-neoxanthin isomerase (epoxide-opening) | 9-cis-Neoxanthin <=> 9-cis-Violaxanthin | cytoplasm | - | J054_RS10435 or J054_RS14080 or J054_RS17140 | -

Subsystem: Flavonoid, isoflavonoid, and polyphenol metabolism